P3_A3 (Mvgnu/glyclact): Secondary transporters
Organism: an organism or community that the file does not name
8 reactions and 8 genes.
The model file names no subsystems; reactions are grouped by the subsystem or pathway that their identifiers have in BiGG, VMH, KEGG or MetaCyc, so a group may be only a fragment of its pathway.

1. ABG4t2
   4-aminobenzoate-glutamate [extracellular space] + H+ [extracellular space] => 4-aminobenzoate-glutamate [cytosol] + H+ [cytosol]
   Genes: AGLDBDBL_00416 or AGLDBDBL_01114

2. Chorismate transport inout via proton symport (CHORt2)
   Chorismate [extracellular space] + H+ [extracellular space] => Chorismate [cytosol] + H+ [cytosol]

3. GALt2_3
   Beta D-Galactose [extracellular space] + H+ [extracellular space] => Beta D-Galactose [cytosol] + H+ [cytosol]

4. MALt3r
   H+ [extracellular space] + L-Malate [cytosol] => H+ [cytosol] + L-Malate [extracellular space]
   Genes: AGLDBDBL_00195 or AGLDBDBL_02276

5. NAt6
   H+ [extracellular space] + Sodium [extracellular space] => H+ [cytosol] + Sodium [cytosol]
   Genes: AGLDBDBL_00519

6. D sorbitol transport in via proton symport (SBTt2)
   H+ [extracellular space] + D-Sorbitol [extracellular space] => H+ [cytosol] + D-Sorbitol [cytosol]

7. Major Facilitator(MFS) TCDB:2.A.18.6.3 (r1143)
   L-Aspartate [extracellular space] + Sodium [extracellular space] => L-Aspartate [cytosol] + Sodium [cytosol]
   Genes: AGLDBDBL_00541 or AGLDBDBL_02450

8. Major Facilitator(MFS) TCDB:2.A.1.14.6 (r2136)
   Sodium [extracellular space] + Phosphate [extracellular space] => Sodium [cytosol] + Phosphate [cytosol]
   Genes: AGLDBDBL_02018

Genes: AGLDBDBL_00416, AGLDBDBL_01114, AGLDBDBL_00195, AGLDBDBL_02276, AGLDBDBL_00519, AGLDBDBL_00541, AGLDBDBL_02450, AGLDBDBL_02018